One subsystem of SRR9275559.asm1 (Gibbons-Lab/2021_microbiome_course_data), a genome-scale metabolic model of an organism or community that the file does not name: 48 reactions and 23 genes.
The model file names no subsystems; reactions are grouped by the subsystem or pathway that their identifiers have in BiGG, VMH, KEGG or MetaCyc, so a group may be only a fragment of its pathway.

reaction | equation | compartment | EC | gene rule | PMID
D-alanine-D-alanine ligase (reversible) | 2 D-Alanine + ATP ⇌ ADP + D-Alanyl-D-alanine + H+ + Phosphate | cytosol | 6.3.2.4 | k141_47_3 | -
UDP-N-acetylmuramoyl-L-alanyl-D-glutamyl-meso-2,6-diaminopimeloyl-D-alanyl-D-alanine synthetase | D-Alanyl-D-alanine + ATP + UDP-N-acetylmuramoyl-L-alanyl-D-gamma-glutamyl-meso-2,6-diaminopimelate → ADP + H+ + Phosphate + UDP-N-acetylmuramoyl-L-alanyl-D-glutamyl-meso-2,6-diaminopimeloyl-D-alanyl-D-alanine | cytosol | 6.3.2.10 | k141_32_10 | -
Phospho-N-acetylmuramoyl-pentapeptide-transferase (meso-2,6-diaminopimelate) | Undecaprenyl phosphate + UDP-N-acetylmuramoyl-L-alanyl-D-glutamyl-meso-2,6-diaminopimeloyl-D-alanyl-D-alanine → Undecaprenyl-diphospho-N-acetylmuramoyl-L-alanyl-D-glutamyl-meso-2,6-diaminopimeloyl-D-alanyl-D-alanine + UMP | cytosol | 2.7.8.13 | k141_32_9 | -
UDP-N-acetylglucosamine-N-acetylmuramyl-(pentapeptide)pyrophosphoryl-undecaprenol N-acetylglucosamine transferase | UDP-N-acetyl-D-glucosamine + Undecaprenyl-diphospho-N-acetylmuramoyl-L-alanyl-D-glutamyl-meso-2,6-diaminopimeloyl-D-alanyl-D-alanine → H+ + Undecaprenyl-diphospho-N-acetylmuramoyl-(N-acetylglucosamine)-L-ala-D-glu-meso-2,6-diaminopimeloyl-D-ala-D-ala + UDP | cytosol | 2.4.1.227 | k141_32_6 | -
Fatty-acid-CoA ligase (decanoate transport via vectoral Co-A coupling) | ATP [cytosol] + CoA [cytosol] + Decanoate (n-C10:0) [periplasm] + H+ [periplasm] → AMP [cytosol] + Decanoyl-CoA (n-C10:0CoA) [cytosol] + H+ [cytosol] + Diphosphate [cytosol] | several | - | k141_31_90 or k141_38_9 | -
Fatty-acid-CoA thioesterase (decanoate) | Decanoyl-CoA (n-C10:0CoA) + H2O → CoA + Decanoate (n-C10:0) + H+ | cytosol | 3.1.2.2 | k141_29_1 | -
Fatty-acid-CoA ligase (dodecanoate transport via vectoral Co-A coupling) | ATP [cytosol] + CoA [cytosol] + Dodecanoate (n-C12:0) [periplasm] + H+ [periplasm] → AMP [cytosol] + Dodecanoyl-CoA (n-C12:0CoA) [cytosol] + H+ [cytosol] + Diphosphate [cytosol] | several | - | k141_31_90 or k141_38_9 | -
Fatty-acid-CoA thioesterase (dodecanoate) | Dodecanoyl-CoA (n-C12:0CoA) + H2O → CoA + Dodecanoate (n-C12:0) + H+ | cytosol | 3.1.2.2 | k141_29_1 | -
Acyl-[acyl-carrier-protein] synthetase  (n-C12:0) | Acyl carrier protein + ATP + Dodecanoate (n-C12:0) → AMP + Dodecanoyl-ACP (n-C12:0ACP) + Diphosphate | cytosol | 6.2.1. | k141_30_25 | -
Fatty-acyl-ACP hydrolase | Dodecanoyl-ACP (n-C12:0ACP) + H2O → Acyl carrier protein + Dodecanoate (n-C12:0) + H+ | cytosol | 3.1.2.21 | k141_44_9 | -
Acyl-[acyl-carrier-protein] synthetase  (n-C14:1) | Acyl carrier protein + ATP + Tetradecenoate (n-C14:1) → AMP + Diphosphate + Cis-tetradec-7-enoyl-[acyl-carrier protein] (n-C14:1) | cytosol | 6.2.1.20 | k141_30_25 | -
Fatty-acyl-ACP hydrolase | H2O + Cis-tetradec-7-enoyl-[acyl-carrier protein] (n-C14:1) → Acyl carrier protein + H+ + Tetradecenoate (n-C14:1) | cytosol | 3.1.2.14 | k141_44_9 | -
Acyl-[acyl-carrier-protein] synthetase  (n-C16:1) | Acyl carrier protein + ATP + Hexadecenoate (n-C16:1) → AMP + Cis-hexadec-9-enoyl-[acyl-carrier protein] (n-C16:1) + Diphosphate | cytosol | - | k141_30_25 | -
Fatty-acyl-ACP hydrolase | H2O + Cis-hexadec-9-enoyl-[acyl-carrier protein] (n-C16:1) → Acyl carrier protein + H+ + Hexadecenoate (n-C16:1) | cytosol | 3.1.2.14 | k141_44_9 | -
Acyl-[acyl-carrier-protein] synthetase  (n-C8:0) | Acyl carrier protein + ATP + Octanoate (n-C8:0) → AMP + Octanoyl-ACP (n-C8:0ACP) + Diphosphate | cytosol | 6.2.1. | k141_30_25 | -
Fatty-acyl-ACP hydrolase | H2O + Octanoyl-ACP (n-C8:0ACP) → Acyl carrier protein + H+ + Octanoate (n-C8:0) | cytosol | 3.1.2.21 | - | -
Fatty-acid-CoA ligase (tetradecanoate transport via vectoral Co-A coupling) | ATP [cytosol] + CoA [cytosol] + H+ [periplasm] + Tetradecanoate (n-C14:0) [periplasm] → AMP [cytosol] + H+ [cytosol] + Diphosphate [cytosol] + Tetradecanoyl-CoA (n-C14:0CoA) [cytosol] | several | - | k141_31_90 or k141_38_9 | -
Fatty-acid-CoA thioesterase (tetradecanoate) | H2O + Tetradecanoyl-CoA (n-C14:0CoA) → CoA + H+ + Tetradecanoate (n-C14:0) | cytosol | 3.1.2.2 | k141_29_1 | -
Fatty-acid-CoA ligase (tetradecenoate transport via vectoral Co-A coupling) | ATP [cytosol] + CoA [cytosol] + H+ [periplasm] + Tetradecenoate (n-C14:1) [periplasm] → AMP [cytosol] + H+ [cytosol] + Diphosphate [cytosol] + Tetradecenoyl-CoA (n-C14:1CoA) [cytosol] | several | - | k141_31_90 or k141_38_9 | -
Fatty-acid-CoA thioesterase (tetradecenoate) | H2O + Tetradecenoyl-CoA (n-C14:1CoA) → CoA + H+ + Tetradecenoate (n-C14:1) | cytosol | - | k141_29_1 | -
Fatty-acid-CoA ligase (hexadecanoate transport via vectoral Co-A coupling) | ATP [cytosol] + CoA [cytosol] + H+ [periplasm] + Hexadecanoate (n-C16:0) [periplasm] → AMP [cytosol] + H+ [cytosol] + Palmitoyl-CoA (n-C16:0CoA) [cytosol] + Diphosphate [cytosol] | several | - | k141_31_90 or k141_38_9 | -
Fatty-acid-CoA thioesterase (hexadecanoate) | H2O + Palmitoyl-CoA (n-C16:0CoA) → CoA + H+ + Hexadecanoate (n-C16:0) | cytosol | 3.1.2.2, 3.1.2.22 | k141_29_1 | -
Fatty-acid-CoA ligase (hexadecenoate transport via vectoral Co-A coupling) | ATP [cytosol] + CoA [cytosol] + H+ [periplasm] + Hexadecenoate (n-C16:1) [periplasm] → AMP [cytosol] + H+ [cytosol] + Hexadecenoyl-CoA (n-C16:1CoA) [cytosol] + Diphosphate [cytosol] | several | - | k141_31_90 or k141_38_9 | -
Fatty-acid-CoA thioesterase (hexadecenoate) | H2O + Hexadecenoyl-CoA (n-C16:1CoA) → CoA + H+ + Hexadecenoate (n-C16:1) | cytosol | - | k141_29_1 | -
Fatty-acid-CoA ligase (octadecanoate transport via vectoral Co-A coupling) | ATP [cytosol] + CoA [cytosol] + H+ [periplasm] + Octadecanoate (n-C18:0) [periplasm] → AMP [cytosol] + H+ [cytosol] + Diphosphate [cytosol] + Stearoyl-CoA (n-C18:0CoA) [cytosol] | several | - | k141_31_90 or k141_38_9 | -
Fatty-acid-CoA thioesterase (octadecanoate) | H2O + Stearoyl-CoA (n-C18:0CoA) → CoA + H+ + Octadecanoate (n-C18:0) | cytosol | 3.1.2.2 | k141_29_1 | -
Fatty-acid-CoA ligase (octadecenoate transport via vectoral Co-A coupling) | ATP [cytosol] + CoA [cytosol] + H+ [periplasm] + Octadecenoate (n-C18:1) [periplasm] → AMP [cytosol] + H+ [cytosol] + Octadecenoyl-CoA (n-C18:1CoA) [cytosol] + Diphosphate [cytosol] | several | - | k141_31_90 or k141_38_9 | -
Fatty-acid-CoA thioesterase (octadecenoate) | H2O + Octadecenoyl-CoA (n-C18:1CoA) → CoA + H+ + Octadecenoate (n-C18:1) | cytosol | - | k141_29_1 | -
Fatty-acid-CoA ligase (hexanoate transport via vectoral Co-A coupling) | ATP [cytosol] + CoA [cytosol] + H+ [periplasm] + Hexanoate (n-C6:0) [periplasm] → AMP [cytosol] + H+ [cytosol] + Hexanoyl-CoA (n-C6:0CoA) [cytosol] + Diphosphate [cytosol] | several | - | k141_31_90 or k141_38_9 | -
Fatty-acid-CoA thioesterase (hexanoate) | H2O + Hexanoyl-CoA (n-C6:0CoA) → CoA + H+ + Hexanoate (n-C6:0) | cytosol | - | k141_29_1 | -
Fatty-acid-CoA ligase (octanoate transport via vectoral Co-A coupling) | ATP [cytosol] + CoA [cytosol] + H+ [periplasm] + Octanoate (n-C8:0) [periplasm] → AMP [cytosol] + H+ [cytosol] + Octanoyl-CoA (n-C8:0CoA) [cytosol] + Diphosphate [cytosol] | several | - | k141_31_90 or k141_38_9 | -
Fatty-acid-CoA thioesterase (octanoate) | H2O + Octanoyl-CoA (n-C8:0CoA) → CoA + H+ + Octanoate (n-C8:0) | cytosol | - | k141_29_1 | -
Glucosamine-1-phosphate N-acetyltransferase | Acetyl-CoA + D-Glucosamine 1-phosphate → N-Acetyl-D-glucosamine 1-phosphate + CoA + H+ | cytosol | 2.3.1.157, 2.3.1.4 | k141_56_14 | -
UDP-N-acetylglucosamine diphosphorylase | N-Acetyl-D-glucosamine 1-phosphate + H+ + UTP → Diphosphate + UDP-N-acetyl-D-glucosamine | cytosol | 2.7.7.23 | k141_56_14 | -
UDP-N-acetylglucosamine 1-carboxyvinyltransferase | Phosphoenolpyruvate + UDP-N-acetyl-D-glucosamine → Phosphate + UDP-N-acetyl-3-O-(1-carboxyvinyl)-D-glucosamine | cytosol | 2.5.1.7 | k141_7_25 | -
UDP-N-acetylenolpyruvoylglucosamine reductase | H+ + NADPH + UDP-N-acetyl-3-O-(1-carboxyvinyl)-D-glucosamine → NADP+ + UDP-N-acetylmuramate | cytosol | 1.3.1.98 | k141_36_21 | -
UDP-N-acetylmuramoyl-L-alanine synthetase | L-Alanine + ATP + UDP-N-acetylmuramate → ADP + H+ + Phosphate + UDP-N-acetylmuramoyl-L-alanine | cytosol | 6.3.2.8 | k141_32_5 or k141_47_93 | -
UDP-N-acetylmuramoyl-L-alanyl-D-glutamate synthetase | ATP + D-Glutamate + UDP-N-acetylmuramoyl-L-alanine → ADP + H+ + Phosphate + UDP-N-acetylmuramoyl-L-alanyl-D-glutamate | cytosol | 6.3.2.9 | k141_32_8 | -
UDP-N-acetylmuramoyl-L-alanyl-D-glutamyl-meso-2,6-diaminopimelate synthetase | Meso-2,6-Diaminoheptanedioate + ATP + UDP-N-acetylmuramoyl-L-alanyl-D-glutamate → ADP + H+ + Phosphate + UDP-N-acetylmuramoyl-L-alanyl-D-gamma-glutamyl-meso-2,6-diaminopimelate | cytosol | 6.3.2.13 | k141_32_10 or k141_32_8 or k141_4_72 | -
UTP-glucose-1-phosphate uridylyltransferase (irreversible) | D-Glucose 1-phosphate + H+ + UTP → Diphosphate + UDPglucose | cytosol | 2.7.7.64, 2.7.7.9 | k141_27_65 | -
Glutamine-fructose-6-phosphate transaminase | D-Fructose 6-phosphate + L-Glutamine → D-Glucosamine 6-phosphate + L-Glutamate | cytosol | 2.6.1.16 | k141_19_57 | -
Phosphoglucosamine mutase | D-Glucosamine 1-phosphate ⇌ D-Glucosamine 6-phosphate | cytosol | 5.4.2.10 | k141_19_45 | -
Glutamate racemase | D-Glutamate ⇌ L-Glutamate | cytosol | 5.1.1.3 | k141_31_40 | -
Mannose-1-phosphate guanylyltransferase (GDP) | GDP + H+ + D-Mannose 1-phosphate → GDP-D-mannose + Phosphate | cytosol | 2.7.7.22 | k141_31_98 | -
GDP-mannose mannosyl hydrolase | GDP-D-mannose + H2O → GDP + H+ + D-Mannose | cytosol | - | - | -
Myo-inositol 1-phosphatase | H2O + 1D-myo-Inositol 1-phosphate → Myo-Inositol + Phosphate | cytosol | 3.1.3.25 | k141_68_62 | -
Undecaprenyl-diphosphatase | H2O + Undecaprenyl diphosphate → H+ + Phosphate + Undecaprenyl phosphate | cytosol | - | k141_62_17 | -
Undecaprenyl-diphosphatase (periplasm) | H2O + Undecaprenyl diphosphate → H+ + Phosphate + Undecaprenyl phosphate | extracellular space | - | k141_62_17 | -

Subsystem: Cell Envelope Biosynthesis